One subsystem of Tepidimicrobiaceae_MAG_02_testmultiplegenomes (TheMEMOLab/SalmonMicrobialGenomeAtlas_SMGA), a genome-scale metabolic model of an organism or community that the file does not name: 11 reactions and 10 genes.

reaction | equation | compartment | EC | gene rule | PMID
Deoxyribokinase | ATP + 2-deoxy-D-ribose → 2-deoxy-D-ribose 5-phosphate(2-) + ADP + proton | cytosol | 2.7.1.15 | Tepidimicrobiaceae_MAG_02__testmultiplegenomes.RAST.CDS.1003 | -
2-Deoxy-D-ribose-5-phosphate acetaldehyde-lyase | 2-deoxy-D-ribose 5-phosphate(2-) ⇌ Acetaldehyde + Glyceraldehyde 3-phosphate | cytosol | - | Tepidimicrobiaceae_MAG_02__testmultiplegenomes.RAST.CDS.1565 | -
Transaldolase | Glyceraldehyde 3-phosphate + Sedoheptulose 7-phosphate ⇌ D-Erythrose 4-phosphate + D-Fructose 6-phosphate | cytosol | 2.2.1.2 | Tepidimicrobiaceae_MAG_02__testmultiplegenomes.RAST.CDS.553 | -
Sedoheptulose 1,7-bisphosphate D-glyceraldehyde-3-phosphate-lyase | Sedoheptulose 1,7-bisphosphate ⇌ Dihydroxyacetone phosphate + D-Erythrose 4-phosphate | cytosol | 4.1.2, 4.1.2.13 | Tepidimicrobiaceae_MAG_02__testmultiplegenomes.RAST.CDS.554 | -
Transketolase | D-Erythrose 4-phosphate + D-xylulose 5-phosphate(2-) ⇌ D-Fructose 6-phosphate + Glyceraldehyde 3-phosphate | cytosol | 2.2.1.1 | Tepidimicrobiaceae_MAG_02__testmultiplegenomes.RAST.CDS.1250 or Tepidimicrobiaceae_MAG_02__testmultiplegenomes.RAST.CDS.1251 | -
Transketolase | alpha-D-Ribose 5-phosphate + D-xylulose 5-phosphate(2-) ⇌ Glyceraldehyde 3-phosphate + Sedoheptulose 7-phosphate | cytosol | 2.2.1.1 | Tepidimicrobiaceae_MAG_02__testmultiplegenomes.RAST.CDS.1250 or Tepidimicrobiaceae_MAG_02__testmultiplegenomes.RAST.CDS.1251 | -
ATPSedoheptulose 7-phosphate 1-phosphotransferase | ATP + Sedoheptulose 7-phosphate → ADP + proton + Sedoheptulose 1,7-bisphosphate | cytosol | 2.7.1, 2.7.1.11 | Tepidimicrobiaceae_MAG_02__testmultiplegenomes.RAST.CDS.2307 | -
Ribokinase | ATP + D-ribose → ADP + proton + alpha-D-Ribose 5-phosphate | cytosol | 2.7.1.15 | Tepidimicrobiaceae_MAG_02__testmultiplegenomes.RAST.CDS.1003 | -
Phosphoribosylpyrophosphate Synthetase | ATP + alpha-D-Ribose 5-phosphate ⇌ AMP + proton + 5-Phospho-alpha-D-ribose 1-diphosphate | cytosol | 2.7.6.1 | Tepidimicrobiaceae_MAG_02__testmultiplegenomes.RAST.CDS.1989 | -
Ribose-5-Phosphate Isomerase | alpha-D-Ribose 5-phosphate ⇌ D-ribulose 5-phosphate(2-) | cytosol | 5.3.1.6 | Tepidimicrobiaceae_MAG_02__testmultiplegenomes.RAST.CDS.1509 | -
Ribulose 5-Phosphate 3-Epimerase | D-ribulose 5-phosphate(2-) ⇌ D-xylulose 5-phosphate(2-) | cytosol | 5.1.3.1 | Tepidimicrobiaceae_MAG_02__testmultiplegenomes.RAST.CDS.362 | -

Subsystem: Pentose phosphate pathway